A KEGG organism pathway
Organism: Halobacterium sp. BOL4-2 (Prokaryotes > Archaea > Methanobacteriota > Halobacterium)
Projected from a reference pathway through KEGG orthologs, so not all of it need apply to this organism.
Only part of this genome's gene assignments is listed here.

Genes
- JRZ79_10235: ATP-dependent helicase [K03657; EC 5.6.2.4]
- uvrA (JRZ79_10175): excinuclease ABC subunit A [K03701]
- uvrB (JRZ79_09390): excinuclease ABC subunit B [K03702]
- JRZ79_00485: single-stranded DNA binding protein [K07466]
- JRZ79_03380: ATP-dependent DNA ligase [K10747; EC 6.5.1.1, 6.5.1.6, 6.5.1.7]
- JRZ79_05485: DEAD/DEAH box helicase family protein [K10843; EC 5.6.2.4]
- JRZ79_05395: ATP-dependent DNA helicase [K10844; EC 5.6.2.3]
- JRZ79_09585: ATP-dependent DNA helicase [K10844; EC 5.6.2.3]

The pathway described above: Nucleotide excision repair - Halobacterium sp. BOL4-2
KEGG pathway habo03420
Class: Genetic Information Processing > Replication and repair

Nucleotide excision repair (NER) is a mechanism to recognize and repair bulky DNA damage caused by compounds, environmental carcinogens, and exposure to UV-light. In humans hereditary defects in the NER pathway are linked to at least three diseases: xeroderma pigmentosum (XP), Cockayne syndrome (CS), and trichothiodystrophy (TTD). The repair of damaged DNA involves at least 30 polypeptides within two different sub-pathways of NER known as transcription-coupled repair (TCR-NER) and global genome repair (GGR-NER). TCR refers to the expedited repair of lesions located in the actively transcribed strand of genes by RNA polymerase II (RNAP II). In GGR-NER the first step of damage recognition involves XPC-hHR23B complex together with XPE complex (in prokaryotes, uvrAB complex). The following steps of GGR-NER and TCR-NER are similar.
